Peptidoglycan Metabolism in Roseburia intestinalis
Subsystem of Roseburia intestinalis L1-82 (cgj-tang/MAMBO_MCMC_run), a genome-scale metabolic model of Roseburia intestinalis. It holds 4 reactions and 3 genes.
The model file names no subsystems; reactions are grouped by the subsystem or pathway that their identifiers have in BiGG, VMH, KEGG or MetaCyc, so a group may be only a fragment of its pathway.

reaction | equation | compartment | EC | gene rule | PMID
GLNSP1: glutamine synthetase (uaaAgld) | ATP + Ammonium + Undecaprenyl-diphospho-N-acetylmuramoyl-(N-acetylglucosamine)-L-alanyl-D-glutamyl-L-lysyl-D-alanyl-D-alanine -> ADP + H+ + phosphate + Undecaprenyl-diphospho-N-acetylmuramoyl-(N-acetylglucosamine)-L-alanyl-D-glutaminyl-L-lysyl-D-alanyl-D-alanine | cytosol | 6.3.1.2 | 0000000.0.peg.1651 [g326] | -
PAPPT2: phospho-N-acetylmuramoyl-pentapeptide-transferase (gamma-glutamate) | UDP-N-acetylmuramoyl-L-alanyl-gamma-D-glutamyl-L-lysyl-D-alanyl-D-alanine + Undecaprenyl phosphate -> Undecaprenyl-diphospho-N-acetylmuramoyl-L-alanyl-gamma-D-glutamyl-L-lysyl-D-alanyl-D-alanine + UMP | cytosol | 2.7.8.13 | 0000000.0.peg.895 [g483] | -
UAGPT2: UDP-N-acetylglucosamine-N-acetylmuramyl-(pentapeptide)pyrophosphoryl-undecaprenol N-acetylglucosamine transferase | Undecaprenyl-diphospho-N-acetylmuramoyl-L-alanyl-gamma-D-glutamyl-L-lysyl-D-alanyl-D-alanine + UDP-N-acetyl-alpha-D-glucosamine(2-) -> H+ + Undecaprenyl-diphospho-N-acetylmuramoyl-(N-acetylglucosamine)-L-alanyl-gamma-D-glutamyl-L-lysyl-D-alanyl-D-alanine + UDP | cytosol | 2.4.1.227 | 0000000.0.peg.211 [g636] | -
GLNSP2: glutamine synthetase (uaaGgla) | ATP + Ammonium + Undecaprenyl-diphospho-N-acetylmuramoyl-(N-acetylglucosamine)-L-alanyl-gamma-D-glutamyl-L-lysyl-D-alanyl-D-alanine -> ADP + H+ + phosphate + Undecaprenyl-diphospho-N-acetylmuramoyl-(N-acetylglucosamine)-L-alanyl-D-isoglutaminyl-L-lysyl-D-alanyl-D-alanine | cytosol | 6.3.1.2 | 0000000.0.peg.1651 [g326] | -